Mergem of iABA974 (mergem v1.1.0) (AzizBenA/iABA974_SoF1_GEM): Glutamate metabolism
Organism: an organism or community that the file does not name
6 reactions and 11 genes.
The model file names no subsystems; reactions are grouped by the subsystem or pathway that their identifiers have in BiGG, VMH, KEGG or MetaCyc, so a group may be only a fragment of its pathway.

reaction | equation | compartment | EC | gene rule | PMID
UDP N acetylglucosamine diphosphorylase | N-Acetyl-D-glucosamine 1-phosphate + H+ + UTP <-> Diphosphate + UDP-N-acetyl-D-galactosamine | cytosol | 2.7.7.23 | AAFOLC_15715 | -
Glutamine synthetase | ATP + L-Glutamate + Ammonium -> ADP + L-Glutamine + H+ + Phosphate | cytosol | 6.3.1.2 | AAFOLC_08495 or AAFOLC_10265 or AAFOLC_16635 | -
Glutaminase | L-Glutamine + H2O -> L-Glutamate + Ammonium | cytosol | 1.4.1.13, 1.4.7.1, 3.5.1.2, 3.5.1.38, 4.3.3.6, 6.3.4.2, 6.3.5.2, 6.3.5.4, 6.3.5.5 | AAFOLC_08880 or AAFOLC_16655 or AAFOLC_18880 | -
Glutamate dehydrogenase  NAD | L-Glutamate + H2O + NAD+ <-> 2-Oxoglutarate + H+ + NADH + Ammonium | cytosol | 1.4.1.2, 1.4.1.3, 1.4.1.4 | AAFOLC_21310 | -
Glutamate synthase  NADH2 | 2-Oxoglutarate + L-Glutamine + H+ + NADH -> 2 L-Glutamate + NAD+ | cytosol | 1.4.1.14 | AAFOLC_21165 and AAFOLC_21170 | -
Glutamate synthase (NADPH) | 2-Oxoglutarate + L-Glutamine + H+ + NADPH -> 2 L-Glutamate + NADP+ | cytosol | 1.4.1.13 | AAFOLC_08500 or (AAFOLC_21165 and AAFOLC_21170) | -